AGORA2 Escherichia coli H397: Heme synthesis
Organism: Escherichia coli H397
9 reactions and 11 genes.

1. Ferrochelatase, Cytosol (FCLTc)
   Fe2+ + Protoporphyrin -> 2 H+ + Protoheme  (cytosol)
   Genes: ESPG_RS16430
   MetaNetX MNXR70157

2. Heme O synthase (HEMEOS), EC 2.5.1.-
   Farnesyl diphosphate + H2O + Protoheme -> Heme O + Diphosphate  (cytosol)
   Genes: ESPG_RS16660
   MetaNetX MNXR83103

3. glutamate-1-semialdehyde aminotransferase (G1SAT), EC 5.4.3.8
   L-Glutamate 1-semialdehyde <-> 5-Amino-4-oxopentanoate  (cytosol)
   Genes: ESPG_RS12265
   MetaNetX MNXR2422

4. Porphobilinogen Synthase (PPBNGS), EC 4.2.1.24
   2 5-Amino-4-oxopentanoate -> 2 H2O + H+ + Porphobilinogen  (cytosol)
   Genes: ESPG_RS16925
   Rhea 24067; KEGG R00036; MetaNetX MNXR103095

5. Hydroxymethylbilane Synthase (HMBS), EC 2.5.1.61, 4.3.1.8
   H2O + 4 Porphobilinogen -> Hydroxymethylbilane + 4 Ammonium  (cytosol)
   Genes: ESPG_RS01285
   Rhea 13188; KEGG R00084; MetaNetX MNXR100658

6. Uroporphyrinogen-Iii Synthase (UPP3S), EC 4.2.1.75
   Hydroxymethylbilane -> H2O + Uroporphyrinogen III  (cytosol)
   Genes: (WP_000026059.1 or ESPG_RS01290) or (ESPG_RS17020 or WP_001275885.1)
   KEGG R03165; MetaNetX MNXR105139

7. Uroporphyrinogen Decarboxylase (Uroporphyrinogen Iii) (UPPDC1), EC 4.1.1.37
   4 H+ + Uroporphyrinogen III -> 4 CO2 + Coproporphyrinogen III  (cytosol)
   Genes: ESPG_RS00535
   KEGG R03197; MetaNetX MNXR105140

8. Coproporphyrinogen Oxidase (O2 Required) (CPPPGO), EC 1.3.3.3
   Coproporphyrinogen III + 2 H+ + O2 -> 2 CO2 + 2 H2O + Protoporphyrinogen IX  (cytosol)
   Genes: ESPG_RS23880
   Rhea 18260; KEGG R03220; MetaNetX MNXR96880

9. uroporphyrinogen decarboxylase (uroporphyrinogen I) (UPPDC2b), EC 4.1.1.37
   UroporphyrinogenI + 4 H+ -> 4 CO2 + Coproporphyrinogen I  (cytosol)
   Genes: ESPG_RS00535
   MetaNetX MNXR5289

Genes: ESPG_RS23880, ESPG_RS16430, ESPG_RS12265, ESPG_RS16660, ESPG_RS01285, ESPG_RS16925, WP_000026059.1, ESPG_RS01290, ESPG_RS17020, WP_001275885.1, ESPG_RS00535